# Nitrogen cycle - Bacteroides intestinalis
KEGG pathway bis01310
Organism: Bacteroides intestinalis (Prokaryotes > Bacteria > Bacteroidota > Bacteroides)
Projected from a reference pathway through KEGG orthologs, so not all of it need apply to this organism.
Class: Pathway map

[Reactions]
  Nitrite => Ammonia. Ammonia + 2 H2O + 6 Ferricytochrome c <=> Nitrite + 6 Ferrocytochrome c + 6 H+ (R05712, EC 1.7.2.2). Catalysed by nitrite reductase (cytochrome c-552): nrfA (DXK01_013575); cytochrome c nitrite reductase small subunit: nrfH (DXK01_013570).
